Published model iRC1080: Pyrimidine metabolism
Organism: an organism that the file does not name
21 reactions and 19 genes.
The model file names no subsystems; reactions are grouped by the subsystem or pathway that their identifiers have in BiGG, VMH, KEGG or MetaCyc, so a group may be only a fragment of its pathway.

reaction | equation | compartment | EC | gene rule | PMID
dihydropyrimidinase | 5,6-dihydrouracil + H2O <-> N-Carbamoyl-beta-alanine | cytosol | 3.5.2.2 | CRv4_Au5.s2.g8740.t1 [CRv4_Au5_DOT_s2_DOT_g8740_DOT_t1] | -
beta-ureidopropionase | N-Carbamoyl-beta-alanine + H2O + H+ -> beta-Alanine + CO2 + Ammonium | cytosol | 3.5.1.6 | CRv4_Au5.s1.g1425.t1 [CRv4_Au5_DOT_s1_DOT_g1425_DOT_t1] | -
dATP:cytidine 5'-phosphotransferase | Cytidine + dATP -> CMP + dADP + H+ | cytosol | 2.7.1.48 | CRv4_Au5.s13.g4539.t1 [CRv4_Au5_DOT_s13_DOT_g4539_DOT_t1] or CRv4_Au5.s16.g6690.t1 [CRv4_Au5_DOT_s16_DOT_g6690_DOT_t1] or CRv4_Au5.s2.g8820.t1 [CRv4_Au5_DOT_s2_DOT_g8820_DOT_t1] | -
dATP:uridine 5'-phosphotransferase | dATP + Uridine -> dADP + H+ + UMP | cytosol | 2.7.1.48 | CRv4_Au5.s13.g4539.t1 [CRv4_Au5_DOT_s13_DOT_g4539_DOT_t1] or CRv4_Au5.s16.g6690.t1 [CRv4_Au5_DOT_s16_DOT_g6690_DOT_t1] or CRv4_Au5.s2.g8820.t1 [CRv4_Au5_DOT_s2_DOT_g8820_DOT_t1] | -
dCTP:cytidine 5'-phosphotransferase | Cytidine + dCTP -> CMP + dCDP + H+ | cytosol | 2.7.1.48 | CRv4_Au5.s13.g4539.t1 [CRv4_Au5_DOT_s13_DOT_g4539_DOT_t1] or CRv4_Au5.s16.g6690.t1 [CRv4_Au5_DOT_s16_DOT_g6690_DOT_t1] or CRv4_Au5.s2.g8820.t1 [CRv4_Au5_DOT_s2_DOT_g8820_DOT_t1] | -
dCTP:uridine 5'-phosphotransferase | dCTP + Uridine -> dCDP + H+ + UMP | cytosol | 2.7.1.48 | CRv4_Au5.s13.g4539.t1 [CRv4_Au5_DOT_s13_DOT_g4539_DOT_t1] or CRv4_Au5.s16.g6690.t1 [CRv4_Au5_DOT_s16_DOT_g6690_DOT_t1] or CRv4_Au5.s2.g8820.t1 [CRv4_Au5_DOT_s2_DOT_g8820_DOT_t1] | -
dGTP:cytidine 5'-phosphotransferase | Cytidine + dGTP -> CMP + dGDP + H+ | cytosol | 2.7.1.48 | CRv4_Au5.s13.g4539.t1 [CRv4_Au5_DOT_s13_DOT_g4539_DOT_t1] or CRv4_Au5.s16.g6690.t1 [CRv4_Au5_DOT_s16_DOT_g6690_DOT_t1] or CRv4_Au5.s2.g8820.t1 [CRv4_Au5_DOT_s2_DOT_g8820_DOT_t1] | -
dGTP:uridine 5'-phosphotransferase | dGTP + Uridine -> dGDP + H+ + UMP | cytosol | 2.7.1.48 | CRv4_Au5.s13.g4539.t1 [CRv4_Au5_DOT_s13_DOT_g4539_DOT_t1] or CRv4_Au5.s16.g6690.t1 [CRv4_Au5_DOT_s16_DOT_g6690_DOT_t1] or CRv4_Au5.s2.g8820.t1 [CRv4_Au5_DOT_s2_DOT_g8820_DOT_t1] | -
dTTP:cytidine 5'-phosphotransferase | Cytidine + dTTP -> CMP + dTDP + H+ | cytosol | 2.7.1.48 | CRv4_Au5.s13.g4539.t1 [CRv4_Au5_DOT_s13_DOT_g4539_DOT_t1] or CRv4_Au5.s16.g6690.t1 [CRv4_Au5_DOT_s16_DOT_g6690_DOT_t1] or CRv4_Au5.s2.g8820.t1 [CRv4_Au5_DOT_s2_DOT_g8820_DOT_t1] | -
dTDP phosphohydrolase | dTDP + H2O -> dTMP + H+ + Phosphate | cytosol | 3.6.1, 3.6.1.5 | CRv4_Au5.s6.g12868.t1 [CRv4_Au5_DOT_s6_DOT_g12868_DOT_t1] | -
dTTP:uridine 5'-phosphotransferase | dTTP + Uridine -> dTDP + H+ + UMP | cytosol | 2.7.1.48 | CRv4_Au5.s13.g4539.t1 [CRv4_Au5_DOT_s13_DOT_g4539_DOT_t1] or CRv4_Au5.s16.g6690.t1 [CRv4_Au5_DOT_s16_DOT_g6690_DOT_t1] or CRv4_Au5.s2.g8820.t1 [CRv4_Au5_DOT_s2_DOT_g8820_DOT_t1] | -
dUTP:cytidine 5'-phosphotransferase | Cytidine + dUTP -> CMP + dUDP + H+ | cytosol | 2.7.1.48 | CRv4_Au5.s13.g4539.t1 [CRv4_Au5_DOT_s13_DOT_g4539_DOT_t1] or CRv4_Au5.s16.g6690.t1 [CRv4_Au5_DOT_s16_DOT_g6690_DOT_t1] or CRv4_Au5.s2.g8820.t1 [CRv4_Au5_DOT_s2_DOT_g8820_DOT_t1] | -
dUTP:uridine 5'-phosphotransferase | dUTP + Uridine -> dUDP + H+ + UMP | cytosol | 2.7.1.48 | CRv4_Au5.s13.g4539.t1 [CRv4_Au5_DOT_s13_DOT_g4539_DOT_t1] or CRv4_Au5.s16.g6690.t1 [CRv4_Au5_DOT_s16_DOT_g6690_DOT_t1] or CRv4_Au5.s2.g8820.t1 [CRv4_Au5_DOT_s2_DOT_g8820_DOT_t1] | -
hydrogen-carbonate:L-glutamine amido-ligase, mitochondria | 2 ATP + L-Glutamine + H2O + Bicarbonate -> 2 ADP + Carbamoyl phosphate + L-Glutamate + 2 H+ + Phosphate | mitochondria | 6.3.5.5 | CRv4_Au5.s6.g13565.t1 [CRv4_Au5_DOT_s6_DOT_g13565_DOT_t1] and CRv4_Au5.s28.g10053.t1 [CRv4_Au5_DOT_s28_DOT_g10053_DOT_t1] | -
aspartate carbamoyltransferase, mitochondria | L-Aspartate + Carbamoyl phosphate -> N-Carbamoyl-L-aspartate + Phosphate | mitochondria | 2.1.3.2 | CRv4_Au5.s2.g8400.t1 [CRv4_Au5_DOT_s2_DOT_g8400_DOT_t1] | -
dihydroorotase | N-Carbamoyl-L-aspartate <-> (S)-Dihydroorotate + H2O + H+ | mitochondria | 3.5.2.3 | CRv4_Au5.s11.g2423.t1 [CRv4_Au5_DOT_s11_DOT_g2423_DOT_t1] | -
dihydroorotate oxidase, mitochondria | (S)-Dihydroorotate + H+ + O2 <-> Hydrogen peroxide + Orotate | mitochondria | 1.3.99.11 | CRv4_Au5.s19.g8082.t1 [CRv4_Au5_DOT_s19_DOT_g8082_DOT_t1] and CRv4_Au5.s6.g13154.t1 [CRv4_Au5_DOT_s6_DOT_g13154_DOT_t1] | -
ITP:cytidine 5'-phosphotransferase | Cytidine + ITP -> CMP + H+ + IDP | cytosol | 2.7.1.48 | CRv4_Au5.s13.g4539.t1 [CRv4_Au5_DOT_s13_DOT_g4539_DOT_t1] or CRv4_Au5.s16.g6690.t1 [CRv4_Au5_DOT_s16_DOT_g6690_DOT_t1] or CRv4_Au5.s2.g8820.t1 [CRv4_Au5_DOT_s2_DOT_g8820_DOT_t1] | -
thioredoxin-disulfide reductase, chloroplast | H+ + NADPH + Oxidized thioredoxin -> NADP+ + Reduced thioredoxin | chloroplast | 1.6.4.5, 1.8.1.9 | (CRv4_Au5.s8.g14830.t1 [CRv4_Au5_DOT_s8_DOT_g14830_DOT_t1] or CRv4_Au5.s2.g8777.t1 [CRv4_Au5_DOT_s2_DOT_g8777_DOT_t1] or CRv4_Au5.s7.g14543.t1 [CRv4_Au5_DOT_s7_DOT_g14543_DOT_t1]) and (CRv4_Au5.s23.g9860.t1 [CRv4_Au5_DOT_s23_DOT_g9860_DOT_t1] or CRv4_Au5.s5.g12205.t1 [CRv4_Au5_DOT_s5_DOT_g12205_DOT_t1] or CRv4_Au5.s14.g5492.t1 [CRv4_Au5_DOT_s14_DOT_g5492_DOT_t1] or CRv4_Au5.s10.g563.t1 [CRv4_Au5_DOT_s10_DOT_g563_DOT_t1]) | -
UTP:cytidine 5'-phosphotransferase | Cytidine + UTP -> CMP + H+ + UDP | cytosol | 2.7.1.48 | CRv4_Au5.s13.g4539.t1 [CRv4_Au5_DOT_s13_DOT_g4539_DOT_t1] or CRv4_Au5.s16.g6690.t1 [CRv4_Au5_DOT_s16_DOT_g6690_DOT_t1] or CRv4_Au5.s2.g8820.t1 [CRv4_Au5_DOT_s2_DOT_g8820_DOT_t1] | -
UTP:uridine 5'-phosphotransferase | Uridine + UTP -> H+ + UDP + UMP | cytosol | 2.7.1.48 | CRv4_Au5.s13.g4539.t1 [CRv4_Au5_DOT_s13_DOT_g4539_DOT_t1] or CRv4_Au5.s16.g6690.t1 [CRv4_Au5_DOT_s16_DOT_g6690_DOT_t1] or CRv4_Au5.s2.g8820.t1 [CRv4_Au5_DOT_s2_DOT_g8820_DOT_t1] | -